Biosynthesis of vancomycin group antibiotics in Flavobacterium johnsoniae (strain ATCC 17061 / DSM 2064 / UW101)
Subsystem of Path2Models BMID000000140637, a genome-scale metabolic model of Flavobacterium johnsoniae (strain ATCC 17061 / DSM 2064 / UW101). It holds 1 reaction and 2 genes.
The model assigns no subsystems; reactions are grouped by the KEGG pathway of their KEGG reaction, so a group may be only a fragment of its pathway. Arrows are two-way because the pipeline did not curate directions.

1. dTDPglucose 4,6-hydro-lyase, EC 4.2.1.46
   H2O + dTDP-4-dehydro-6-deoxy-alpha-D-glucose ⇌ dTDP-alpha-D-glucose  (intracellular)
   Genes: rfbB or MetaCyc_GIXN_367_MONOMER